Tropane, piperidine and pyridine alkaloid biosynthesis in Pyrococcus abyssi (strain GE5 / Orsay)
Subsystem of Path2Models BMID000000141296, a genome-scale metabolic model of Pyrococcus abyssi (strain GE5 / Orsay). It holds 2 reactions and 2 genes.
The model assigns no subsystems; reactions are grouped by the KEGG pathway of their KEGG reaction, so a group may be only a fragment of its pathway. Arrows are two-way because the pipeline did not curate directions.

1. L-Phenylalanine:2-oxoglutarate aminotransferase (MNXR32168_i), EC 2.6.1.1, 2.6.1.24, 2.6.1.42, 2.6.1.5, 2.6.1.57, 2.6.1.58, 2.6.1.60, 2.6.1.7, 2.6.1.9
   2-oxoglutarate + L-phenylalanine ⇌ keto-phenylpyruvate + L-glutamate  (intracellular)
   Genes: PAB0026 or PAB1523

2. L-phenylalanine:pyruvate aminotransferase (MNXR8072_i), EC 2.6.1.58
   pyruvate + L-phenylalanine ⇌ keto-phenylpyruvate + L-alanine zwitterion  (intracellular)
   Genes: PAB0026 or PAB1523

Genes: PAB0026, PAB1523